De Novo Triacylglycerol Biosynthesis TG(16:1(9Z)/18:0/20:5(5Z,8Z,11Z,14Z,17Z)) (SMP0065511, PW066521)

Organism: Mus musculus
Category: Metabolic

Summary:
A triglyceride (TG, triacylglycerol, TAG, or triacylglyceride) is an ester derived from glycerol and three fatty acids. Triglycerides are the main constituents of body fat in humans and other animals, as well as vegetable fat. They are also present in the blood to enable the bidirectional transference of adipose fat and blood glucose from the liver, and are a major component of human skin oils (Wikipedia). De novo biosynthesis of triglycerides is also known as the phosphatidic acid pathway, and it is mainly associated with the liver and adipose tissue. All membrane-localized enzymes are coloured dark green in the image. First, dihydroxyacetone phosphate (or glycerone phosphate) from glycolysis is used by the cytosolic enzyme glycerol-3-phosphate dehydrogenase [NAD(+)] to synthesize sn-glycerol 3-phosphate. Second, the mitochondrial outer membrane enzyme glycerol-3-phosphate acyltransferase esterifies an acyl-group to the sn-1 position of sn-glycerol 3-phosphate to form 1-acyl-sn-glycerol 3-phosphate (lysophosphatidic acid or LPA). The next three steps are localized to the endoplasmic reticulum membrane. The enzyme 1-acyl-sn-glycerol-3-phosphate acyltransferase converts LPA into phosphatidic acid (1,2-diacyl-sn-glycerol 3-phosphate) by esterifying an acyl-group to the sn-2 position of the glycerol backbone. Next, magnesium-dependent phosphatidate phosphatase catalyzes the conversion of phosphatidic acid into diacylglycerol. Last, the enzyme diacylglycerol O-acyltransferase synthesizes triacylglycerol from diacylglycerol and a fatty acyl-CoA.

Proteins:
Diacylglycerol O-acyltransferase 1 (Dgat1, Q9Z2A7); Glycerol-3-phosphate acyltransferase 1, mitochondrial (Gpam, Q61586); Phosphatidate phosphatase LPIN1 (Lpin1, Q91ZP3); 1-acyl-sn-glycerol-3-phosphate acyltransferase beta (Agpat2, Q8K3K7); Glycerol-3-phosphate dehydrogenase [NAD(+)], cytoplasmic (Gpd1, P13707)

Metabolites:
Coenzyme A; DG(16:1(9Z)/18:0/0:0); Dihydroxyacetone phosphate; Eicosapentaenoyl-CoA; Glycerol 3-phosphate; Hydrogen Ion; LPA(16:1(9Z)/0:0); NAD; NADH; PA(16:1(9Z)/18:0); Palmitoleyl-CoA; Phosphate; Stearoyl-CoA; TG(16:1(9Z)/18:0/20:5(5Z,8Z,11Z,14Z,17Z)); Water

Reactions and transport:
1. NADH + Dihydroxyacetone phosphate + Hydrogen Ion => NAD + Glycerol 3-phosphate; enzyme: Glycerol-3-phosphate dehydrogenase [NAD(+)], cytoplasmic (Gpd1)
2. Palmitoleyl-CoA + Glycerol 3-phosphate => Coenzyme A + LPA(16:1(9Z)/0:0); enzyme: Glycerol-3-phosphate acyltransferase 1, mitochondrial (Gpam)
3. Transport: LPA(16:1(9Z)/0:0) [Mitochondrial Outer Membrane] => LPA(16:1(9Z)/0:0) [Endoplasmic Reticulum Membrane]
4. Stearoyl-CoA + LPA(16:1(9Z)/0:0) => Coenzyme A + PA(16:1(9Z)/18:0); enzyme: 1-acyl-sn-glycerol-3-phosphate acyltransferase beta (Agpat2)
5. PA(16:1(9Z)/18:0) + Water => Phosphate + DG(16:1(9Z)/18:0/0:0); enzyme: Phosphatidate phosphatase LPIN1 (Lpin1)
6. Eicosapentaenoyl-CoA + DG(16:1(9Z)/18:0/0:0) => Coenzyme A + TG(16:1(9Z)/18:0/20:5(5Z,8Z,11Z,14Z,17Z)); enzyme: Diacylglycerol O-acyltransferase 1 (Dgat1)

Linked pathways:
Glycolysis via Dihydroxyacetone phosphate